Reactions with no subsystem in Homo sapiens (part 2 of 2)
Subsystem of blankName (kaist-sbml/BtaSBML2964), a genome-scale metabolic model of Homo sapiens. It holds 290 reactions and 90 genes.

155. MAR13472
   N-Acetylaspartylglutamate + H2O <-> N-acetyl-L-aspartate + glutamate + 3 H+  (cytosol)
   Genes: FOLH1B

156. Asp-tRNA(Asn):L-glutamine amido-ligase (ADP-forming) (MAR13477)
   L-asparaginyl-tRNA(asn) + glutamate + Pi + ADP <-> L-Aspartyl-tRNA(Asn) + glutamine + ATP + H2O  (cytosol)
   Genes: GATB and GATC and QRSL1

157. Glu-tRNA(Gln):L-glutamine amido-ligase (ADP-forming) (MAR13525)
   L-glutaminyl-tRNA(gln) + glutamate + Pi + ADP <-> L-Glutamyl-tRNA(Gln) + glutamine + ATP + H2O  (cytosol)
   Genes: GATB and GATC and QRSL1

158. Transport C06112 from c to e (MAR13377)
   L-Glutamyl-tRNA(Gln) [cytosol] <-> L-Glutamyl-tRNA(Gln) [extracellular]

159. Transport C06113 from c to e (MAR13259)
   L-Aspartyl-tRNA(Asn) [cytosol] <-> L-Aspartyl-tRNA(Asn) [extracellular]

160. L-kynurenine:2-oxoglutarate aminotransferase (MAR13496)
   kynurenine + AKG <-> 4-(2-aminophenyl)-2,4-dioxobutanoate + glutamate  (cytosol)
   Genes: KYAT1

161. Transport MAM00926c from c to e (MAR13313)
   4-(2-aminophenyl)-2,4-dioxobutanoate [cytosol] <-> 4-(2-aminophenyl)-2,4-dioxobutanoate [extracellular]

162. 2-aminobutanoate:2-oxoglutarate aminotransferase (MAR13502)
   (S)-2-aminobutanoate + AKG <-> 2-oxobutyrate + glutamate  (cytosol)
   Genes: BCAT1

163. 2-iminobutanoate aminohydrolase (MAR13466)
   2-Iminobutanoate + H2O <-> 2-oxobutyrate + NH3 + H+  (cytosol)
   Genes: RIDA

164. MAR13522
   N-Acetylaspartylglutamylglutamate + H2O <-> N-Acetylaspartylglutamate + glutamate + H+  (cytosol)
   Genes: FOLH1B

165. citrate:L-glutamate ligase (ADP-forming) (MAR13532)
   ATP + citrate + glutamate + 3 H+ <-> ADP + Pi + beta-Citryl-L-glutamate  (cytosol)
   Genes: RIMKLB

166. Transport C20775 from c to e (MAR13387)
   beta-Citryl-L-glutamate [cytosol] <-> beta-Citryl-L-glutamate [extracellular]

167. Transport C00671 from c to e (MAR13087)
   (S)-3-Methyl-2-oxopentanoic acid [cytosol] <-> (S)-3-Methyl-2-oxopentanoic acid [extracellular]

168. 4-glutathionyl cyclophosphamide hydrolase (MAR13528)
   Aldophosphamide + GSH + H+ <-> 4-Glutathionyl cyclophosphamide + H2O  (cytosol)
   Genes: GSTA1 or GSTT1 or GSTM1 or GSTA5 or GSTA3 or MGST2 or LOC615514

169. Transport C11583 from c to e (MAR13383)
   4-Glutathionyl cyclophosphamide [cytosol] <-> 4-Glutathionyl cyclophosphamide [extracellular]

170. MAR13540
   1-chloro-2,4-dinitrobenzene + GSH <-> S-(2,4-dinitrophenyl)glutathione(1−) + chloride + H+  (cytosol)
   Genes: GSTM1

171. Transport C11175 from c to e (MAR13411)
   S-(2,4-dinitrophenyl)glutathione(1−) [cytosol] <-> S-(2,4-dinitrophenyl)glutathione(1−) [extracellular]

172. deoxyinosine diphosphate phosphatase (MAR13461)
   dIDP + H2O <-> dIMP + Pi + H+  (cytosol)
   Genes: NUDT16

173. Transport MAM01709c from c to e (MAR13231)
   dIMP [cytosol] <-> dIMP [extracellular]

174. dIMP phosphohydrolase (MAR13460)
   dIMP + H2O <-> deoxyinosine + Pi  (cytosol)
   Genes: HDDC2

175. 3-fumarylpyruvate fumarylhydrolase (MAR13462)
   3-Fumarylpyruvate + H2O <-> fumarate + pyruvate + 3 H+  (cytosol)
   Genes: FAHD1

176. selenocystathionine L-homocysteine-lyase (deaminating) (MAR13484)
   selenocystathionine + H2O <-> selenohomocysteine + NH3 + pyruvate + H+  (cytosol)
   Genes: KYAT1

177. 2-iminopropanoate aminohydrolase (MAR13490)
   2-Iminopropanoate + H2O <-> pyruvate + NH3 + H+  (cytosol)
   Genes: RIDA

178. L-cystathionine L-homocysteine-lyase (deaminating pyruvate-forming) (MAR13508)
   L-cystathionine + H2O <-> homocysteine + NH3 + pyruvate + H+  (cytosol)
   Genes: KYAT1

179. Transport MAM02890c from c to e (MAR13279)
   selenohomocysteine [cytosol] <-> selenohomocysteine [extracellular]

180. D-glutamine amidohydrolase (MAR13463)
   D-Glutamine + H2O <-> D-Glutamate + NH3  (cytosol)
   Genes: GLS

181. Transport C00217 from c to e (MAR13239)
   D-Glutamate [cytosol] <-> D-Glutamate [extracellular]

182. benzoyl-CoA:glycine N-benzoyltransferase (MAR13464)
   Benzoyl-CoA + glycine <-> CoA + hippurate + 5 H+  (cytosol)
   Genes: LOC518623

183. tetrahydrobiopterin:NADP+ oxidoreductase [6-(1'-hydroxy-2'-oxopropyl)-tetrahydropterin-forming] (MAR13465)
   tetrahydrobiopterin + NADP+ <-> 6-(1'-Hydroxy-2'-oxopropyl)-tetrahydropterin + NADPH + H+  (cytosol)
   Genes: AKR1B1 or AKR1B10

184. Transport C21640 from c to e (MAR13111)
   6-(1'-Hydroxy-2'-oxopropyl)-tetrahydropterin [cytosol] <-> 6-(1'-Hydroxy-2'-oxopropyl)-tetrahydropterin [extracellular]

185. 6-(1'-hydroxy-2'-oxopropyl)-tetrahydropterin:NADP+ oxidoreductase (MAR13425)
   6-(1'-Hydroxy-2'-oxopropyl)-tetrahydropterin + NADP+ <-> 6-pyruvoyltetrahydropterin + NADPH + H+  (cytosol)
   Genes: AKR1C3 or LOC527068

186. Transport MAM01170c from c to e (MAR13113)
   6-pyruvoyltetrahydropterin [cytosol] <-> 6-pyruvoyltetrahydropterin [extracellular]

187. MAR13469
   PC-LD pool + H2O <-> 2-lysolecithin pool + linolenate  (cytosol)
   Genes: PLA2G2A or PLA2G2D1 or LOC618367

188. phosphatidylcholine 2-acylhydrolase (MAR13433)
   PC-LD pool + H2O + 2 H+ <-> 2-lysolecithin pool + linoleate  (cytosol)
   Genes: PLA2G2A or PLA2G2D1 or LOC618367

189. MAR13526
   PC-LD pool + H2O <-> 1-lysolecithin pool + linolenate  (cytosol)
   Genes: LOC618367

190. Transport MAM00535c from c to e (MAR13125)
   1-lysolecithin pool [cytosol] <-> 1-lysolecithin pool [extracellular]

191. CTP diphosphohydrolase (diphosphate-forming) (MAR13470)
   CTP + H2O <-> CMP + PPi + H+  (cytosol)
   Genes: ASMTL

192. NAD+ phosphohydrolase (MAR13471)
   NAD+ + H2O <-> AMP + nicotinamide D-ribonucleotide + 2 H+  (cytosol)
   Genes: NUDT13

193. Transport MAM02581c from c to e (MAR13249)
   nicotinamide D-ribonucleotide [cytosol] <-> nicotinamide D-ribonucleotide [extracellular]

194. ATP:nicotinamide-nucleotide adenylyltransferase (MAR13468)
   ATP + nicotinamide D-ribonucleotide + H+ <-> PPi + NAD+  (cytosol)
   Genes: NMNAT2

195. methanethiol:oxygen oxidoreductase (MAR13474)
   Methanethiol + O2 + H2O <-> H2S + formaldehyde + H2O2 + H+  (cytosol)
   Genes: SELENBP1

196. MAR13475
   Cadaverine + H2O + O2 <-> 5-Aminopentanal + NH3 + H2O2  (cytosol)
   Genes: SAO

197. Transport C12455 from c to e (MAR13255)
   5-Aminopentanal [cytosol] <-> 5-Aminopentanal [extracellular]

198. dihydrotestosterone:NADP+ 17-oxidoreductase (MAR13476)
   5alpha-androstane-3,17-dione + NADPH + H+ <-> 5-alpha-dihydrotestosterone + NADP+  (cytosol)
   Genes: AKR1C3 or LOC527068

199. dihydrotestosterone:NAD+ 17-oxidoreductase (MAR13505)
   5alpha-androstane-3,17-dione + NADH + H+ <-> 5-alpha-dihydrotestosterone + NAD+  (cytosol)
   Genes: AKR1C3 or LOC527068

200. (5Z)-(15S)-11alpha-hydroxy-9,15-dioxoprostanoate:NADP+ delta13-oxidoreductase (MAR13478)
   (5Z)-11alpha-Hydroxy-9,15-dioxoprostanoate + NADP+ <-> (5Z,13E)-11alpha-Hydroxy-9,15-dioxoprost-5,13-dienoate + NADPH + H+  (cytosol)
   Genes: PTGR2

201. Transport C04707 from c to e (MAR13263)
   (5Z,13E)-11alpha-Hydroxy-9,15-dioxoprost-5,13-dienoate [cytosol] <-> (5Z,13E)-11alpha-Hydroxy-9,15-dioxoprost-5,13-dienoate [extracellular]

202. (5Z)-(15S)-11alpha-hydroxy-9,15-dioxoprostanoate:NAD+ delta13-oxidoreductase (MAR13507)
   (5Z)-11alpha-Hydroxy-9,15-dioxoprostanoate + NAD+ <-> (5Z,13E)-11alpha-Hydroxy-9,15-dioxoprost-5,13-dienoate + NADH + H+  (cytosol)
   Genes: PTGR2

203. protoanemonin lactonohydrolase (MAR13479)
   Protoanemonin + H2O <-> cis-Acetylacrylate  (cytosol)
   Genes: CMBL

204. Transport C07091 from c to e (MAR13267)
   cis-Acetylacrylate [cytosol] <-> cis-Acetylacrylate [extracellular]

205. 11-epi-prostaglandin F2alpha:NADP+ 11-oxidoreductase (MAR13481)
   11-epi-Prostaglandin F2alpha + NADP+ <-> prostaglandin D2 + 2 H+ + NADPH  (cytosol)
   Genes: AKR1C3 or LOC527068

206. 11alpha-hydroxy-9,15-dioxoprostanoate:NAD+ Delta13-oxidoreductase (MAR13482)
   11alpha-Hydroxy-9,15-dioxoprostanoate + NAD+ <-> (13E)-11alpha-hydroxy-9,15-dioxoprost-13-enoate + NADH + 2 H+  (cytosol)
   Genes: PTGR2

207. Transport MAM00013c from c to e (MAR13273)
   (13E)-11alpha-hydroxy-9,15-dioxoprost-13-enoate [cytosol] <-> (13E)-11alpha-hydroxy-9,15-dioxoprost-13-enoate [extracellular]

208. 11alpha-hydroxy-9,15-dioxoprostanoate:NADP+ Delta13-oxidoreductase (MAR13530)
   11alpha-Hydroxy-9,15-dioxoprostanoate + NADP+ <-> (13E)-11alpha-hydroxy-9,15-dioxoprost-13-enoate + NADPH + 2 H+  (cytosol)
   Genes: PTGR2

209. L-threonine:NAD+ oxidoreductase (MAR13483)
   threonine + NAD+ <-> L-2-amino-3-oxobutanoic acid + NADH + H+  (cytosol)
   Genes: TDH

210. Transport C03508 from c to e (MAR13275)
   L-2-amino-3-oxobutanoic acid [cytosol] <-> L-2-amino-3-oxobutanoic acid [extracellular]

211. 3alpha,21-dihydroxy-5alpha-pregnan-20-one:NADP+ 3-oxidoreductase (A-specific) (MAR13485)
   5alpha-Dihydrodeoxycorticosterone + NADPH + H+ <-> 21-hydroxyallopregnanolone + NADP+  (cytosol)
   Genes: AKR1C3 or LOC527068

212. MAR13486
   GDP-L-fucose + iso-nLc8Cer <-> GDP + Monofucosyllactoisooctaosylceramide  (cytosol)
   Genes: FUT2BP

213. Transport G10511 from c to e (MAR13285)
   Monofucosyllactoisooctaosylceramide [cytosol] <-> Monofucosyllactoisooctaosylceramide [extracellular]

214. MAR13529
   GDP-L-fucose + Monofucosyllactoisooctaosylceramide <-> GDP + G00079 + 2 H+  (cytosol)
   Genes: FUT2BP

215. MAR13487
   Morphine + UDP-glucuronate <-> Morphine-3-glucuronide + UDP  (cytosol)
   Genes: UGT2B10 or UGT2A1 or MGC152010 or LOC781988

216. Transport C16643 from c to e (MAR13287)
   Morphine-3-glucuronide [cytosol] <-> Morphine-3-glucuronide [extracellular]

217. dienelactone hydrolase (MAR13488)
   2-Chloro-5-methyl-cis-dienelactone + H2O <-> 2-Chloro-5-methylmaleylacetate  (cytosol)
   Genes: CMBL

218. Transport C18305 from c to e (MAR13291)
   2-Chloro-5-methylmaleylacetate [cytosol] <-> 2-Chloro-5-methylmaleylacetate [extracellular]

219. 7,8-dihydroneopterin 3'-triphosphate acetaldehyde-lyase (6-carboxy-5,6,7,8-tetrahydropterin and triphosphate-forming) (MAR13489)
   6-[(1S,2R)-1,2-dihydroxy-3-triphosphooxypropyl]-7,8-dihydropterin + H2O <-> 6-Carboxy-5,6,7,8-tetrahydropterin + acetaldehyde + triphosphate  (cytosol)
   Genes: PTS

220. Transport MAM03057c from c to e (MAR13295)
   triphosphate [cytosol] <-> triphosphate [extracellular]

221. Transport C20239 from c to e (MAR13293)
   6-Carboxy-5,6,7,8-tetrahydropterin [cytosol] <-> 6-Carboxy-5,6,7,8-tetrahydropterin [extracellular]

222. MAR13492
   G13093 + CDP-ribitol <-> G13094 + CMP  (cytosol)
   Genes: FKRP

223. Transport G13094 from c to e (MAR13149)
   G13094 [cytosol] <-> G13094 [extracellular]

224. UDP-alpha-D-xylose:3-O-[Rib-ol-P-Rib-ol-P-3-beta-D-GalNAc-(1->3)-beta-D-GlcNAc-(1->4)-O-6-P-alpha-D-Man]-Ser/Thr-[protein] xylosyltransferase (MAR13436)
   UDP-xylose + G13094 <-> UDP + G13095  (cytosol)
   Genes: RXYLT1

225. Transport G13095 from c to e (MAR13151)
   G13095 [cytosol] <-> G13095 [extracellular]

226. UDPglucuronate beta-D-glucuronosyltransferase(acceptor-unspecific) (MAR13493)
   2-methoxyestradiol-17beta + UDP-glucuronate <-> 2-Methoxy-estradiol-17beta 3-glucuronide + UDP  (cytosol)
   Genes: UGT2B10 or UGT2A1 or MGC152010 or LOC781988

227. Transport C11131 from c to e (MAR13307)
   2-Methoxy-estradiol-17beta 3-glucuronide [cytosol] <-> 2-Methoxy-estradiol-17beta 3-glucuronide [extracellular]

228. galactitol:NAD+ 1-oxidoreductase (MAR13494)
   D-Galactose + NADH + H+ <-> galactitol + NAD+  (cytosol)
   Genes: AKR1B1 or AKR1B10

229. galactitol:NADP+ 1-oxidoreductase (MAR13509)
   D-Galactose + NADPH + H+ <-> galactitol + NADP+  (cytosol)
   Genes: AKR1B1 or AKR1B10

230. guanosine-3',5'-bis(diphosphate) 3'-diphosphohydrolase (MAR13498)
   Guanosine 3',5'-bis(diphosphate) + H2O <-> GDP + PPi + 6 H+  (cytosol)
   Genes: HDDC3

231. trans-3-hydroxy-L-proline hydro-lyase (1-pyrroline-2-carboxylate-forming) (MAR13501)
   trans-3-Hydroxy-L-proline <-> 1-pyrroline-2-carboxylate + H2O + H+  (cytosol)
   Genes: L3HYPDH

232. Transport MAM00558c from c to e (MAR13335)
   1-pyrroline-2-carboxylate [cytosol] <-> 1-pyrroline-2-carboxylate [extracellular]

233. (9Z)-hexadec-9-enoyl-CoA:[Wnt]-L-serine O-hexadecenoyltransferase (MAR13504)
   Palmitoleoyl-CoA + [Wnt]-L-serine <-> CoA + [Wnt]-O-(9Z)-hexadec-9-enoyl-L-serine + 4 H+  (cytosol)
   Genes: PORCN

234. Transport C21171 from c to e (MAR13343)
   [Wnt]-O-(9Z)-hexadec-9-enoyl-L-serine [cytosol] <-> [Wnt]-O-(9Z)-hexadec-9-enoyl-L-serine [extracellular]

235. MAR13506
   1,3,7-Trimethyluric acid + O2 + 2 H2O <-> 3,6,8-Trimethylallantoin + CO2 + H2O2  (cytosol)
   Genes: UOX

236. Transport C16362 from c to e (MAR13347)
   3,6,8-Trimethylallantoin [cytosol] <-> 3,6,8-Trimethylallantoin [extracellular]

237. UDPglucuronate beta-D-glucuronosyltransferase(acceptor-unspecific) (MAR13510)
   2-methoxyestrone + UDP-glucuronate <-> 2-Methoxyestrone 3-glucuronide + UDP  (cytosol)
   Genes: UGT2B10 or UGT2A1 or MGC152010 or LOC781988

238. Transport C11132 from c to e (MAR13349)
   2-Methoxyestrone 3-glucuronide [cytosol] <-> 2-Methoxyestrone 3-glucuronide [extracellular]

239. MAR13512
   SN-38 + UDP-glucuronate <-> SN38 glucuronide + UDP  (cytosol)
   Genes: UGT2B10 or UGT2A1 or MGC152010 or LOC781988

240. Transport C11376 from c to e (MAR13353)
   SN38 glucuronide [cytosol] <-> SN38 glucuronide [extracellular]

241. L-gulono-1,4-lactone:oxygen 2-oxidoreductase (MAR13513)
   L-gulono-1,4-lactone + O2 <-> L-xylo-Hexulonolactone + H2O2  (cytosol)
   Genes: GULOP

242. Transport C03289 from c to e (MAR13357)
   L-xylo-Hexulonolactone [cytosol] <-> L-xylo-Hexulonolactone [extracellular]

243. ATP:L-threonyl,bicarbonate adenylyltransferase (MAR13515)
   threonine + ATP + HCO3- + 2 H+ <-> L-Threonylcarbamoyladenylate + PPi + H2O  (cytosol)
   Genes: YRDC

244. Transport C20641 from c to e (MAR13359)
   L-Threonylcarbamoyladenylate [cytosol] <-> L-Threonylcarbamoyladenylate [extracellular]

245. D-glucitol:NADP+ 1-oxidoreductase (MAR13517)
   D-glucitol + NADP+ <-> alpha-D-Glucose + NADPH + H+  (cytosol)
   Genes: AKR1B1 or AKR1B10

246. Transport C00267 from c to e (MAR13199)
   alpha-D-Glucose [cytosol] <-> alpha-D-Glucose [extracellular]

247. ATP:alpha-D-glucose 6-phosphotransferase (MAR13450)
   ATP + alpha-D-Glucose + H+ <-> ADP + alpha-D-Glucose 6-phosphate  (cytosol)
   Genes: GCK

248. Transport C00668 from c to e (MAR13201)
   alpha-D-Glucose 6-phosphate [cytosol] <-> alpha-D-Glucose 6-phosphate [extracellular]

249. alpha-L-fucopyranose 1-epimerase (MAR13518)
   alpha-L-Fucopyranose <-> beta-L-Fucopyranose  (cytosol)
   Genes: FUOM

250. Transport C20836 from c to e (MAR13365)
   beta-L-Fucopyranose [cytosol] <-> beta-L-Fucopyranose [extracellular]

251. CoA nucleotidohydrolase (MAR13520)
   CoA + H2O <-> phosphopantetheine + PAP + 2 H+  (cytosol)
   Genes: NUDT7

252. Transport MAM02681c from c to e (MAR13325)
   PAP [cytosol] <-> PAP [extracellular]

253. 3'-phosphoadenylyl-sulfate:heparosan-D-glucuronate N-sulfonotransferase (MAR13499)
   PAPS + Heparosan D-glucuronate <-> PAP + Heparosan-N-sulfate D-glucuronate  (cytosol)
   Genes: NDST3

254. Transport C04196 from c to e (MAR13327)
   Heparosan-N-sulfate D-glucuronate [cytosol] <-> Heparosan-N-sulfate D-glucuronate [extracellular]

255. dienelactone hydrolase (MAR13521)
   3-Chloro-2-methyldienelactone + H2O <-> 3-Chloro-2-methylmaleylacetate  (cytosol)
   Genes: CMBL

256. Transport C18310 from c to e (MAR13369)
   3-Chloro-2-methylmaleylacetate [cytosol] <-> 3-Chloro-2-methylmaleylacetate [extracellular]

257. dTTP diphosphohydrolase (MAR13524)
   dTTP + H2O <-> dTMP + PPi + H+  (cytosol)
   Genes: ASMTL

258. primary-amine oxidase (MAR13527)
   1,3-diaminopropane + O2 + H2O <-> 3-amino-propanal + NH3 + H2O2 + H+  (cytosol)
   Genes: SAO

259. Transport MAM00760c from c to e (MAR13379)
   3-amino-propanal [cytosol] <-> 3-amino-propanal [extracellular]

260. 7,8-dihydrobiopterin:NADP+ oxidoreductase (MAR13531)
   quinonoid dihydrobiopterin + NADP+ <-> Sepiapterin + NADPH + H+  (cytosol)
   Genes: MGC127133

261. Transport C00835 from c to e (MAR13385)
   Sepiapterin [cytosol] <-> Sepiapterin [extracellular]

262. poly[(1->4)-beta-D-glucuronosyl-(1->4)-N-acetyl-alpha-D-glucosaminyl] amidohydrolase (MAR13533)
   Poly[(1->4)-beta-D-glucuronosyl-(1->4)-N-acetyl-alpha-D-glucosaminyl] + H2O <-> Heparosan D-glucuronate + acetate + H+  (cytosol)
   Genes: NDST3

263. Transport C22551 from c to e (MAR13323)
   Heparosan D-glucuronate [cytosol] <-> Heparosan D-glucuronate [extracellular]

264. L-gulono-1,4-lactone:oxygen 3-oxidoreductase (MAR13534)
   L-gulono-1,4-lactone + O2 <-> ascorbate + H2O2 + H+  (cytosol)
   Genes: GULOP

265. acyl-CoA:2-acylglycerol O-acyltransferase (MAR13535)
   acyl-CoA pool + 1-acylglycerol-chylomicron pool <-> CoA + 1,2-diacylglycerol-bile-PC pool  (cytosol)
   Genes: MOGAT2

266. Transport MAM00233c from c to e (MAR13119)
   1,2-diacylglycerol-bile-PC pool [cytosol] <-> 1,2-diacylglycerol-bile-PC pool [extracellular]

267. 1-phosphatidyl-1D-myo-inositol-4-phosphate inositolbisphosphohydrolase (MAR13426)
   1-phosphatidyl-1D-myo-inositol-4-phosphate <-> 1D-myo-inositol-1,4-bisphosphate + 1,2-diacylglycerol-bile-PC pool + H+  (cytosol)
   Genes: PLCB2

268. 1-phosphatidyl-D-myo-inositol inositolphosphohydrolase (MAR13443)
   PI pool <-> inositol-1-phosphate + 1,2-diacylglycerol-bile-PC pool + H+  (cytosol)
   Genes: PLCB2

269. Transport MAM00526c from c to e (MAR13117)
   1D-myo-inositol-1,4-bisphosphate [cytosol] <-> 1D-myo-inositol-1,4-bisphosphate [extracellular]

270. MAR13536
   retinoate + NADPH + 2 H+ + O2 <-> all-trans-5,6-Epoxyretinoic acid + NADP+ + H2O  (cytosol)
   Genes: CYP3A76

271. Transport C16680 from c to e (MAR13393)
   all-trans-5,6-Epoxyretinoic acid [cytosol] <-> all-trans-5,6-Epoxyretinoic acid [extracellular]

272. L-methionine:methylselenopyruvate aminotransferase (MAR13537)
   se-methyl-L-selenocysteine + 4-methylthio-2-oxobutanoic acid + H+ <-> Methylselenopyruvate + methionine  (cytosol)
   Genes: KYAT1

273. Transport C18904 from c to e (MAR13399)
   Methylselenopyruvate [cytosol] <-> Methylselenopyruvate [extracellular]

274. MAR13538
   UDP-N-acetylglucosamine + G13027 <-> UDP + G13087  (cytosol)
   Genes: POMGNT2

275. Transport G13087 from c to e (MAR13403)
   G13087 [cytosol] <-> G13087 [extracellular]

276. pseudouridine-5'-phosphate phosphohydrolase (MAR13539)
   pseudouridine-5-phosphate + H2O <-> Pseudouridine + Pi  (cytosol)
   Genes: PUDP

277. Transport C02067 from c to e (MAR13407)
   Pseudouridine [cytosol] <-> Pseudouridine [extracellular]

278. MAR13541
   17alpha-hydroxypregnenolone + O2 + FMNH2(2−) -> dehydroepiandrosterone + acetate + H+ + H2O + FMN  (cytosol)
   Genes: CYP17A1

279. MAR13544
   guanosine 3'-diphosphate 5'-triphosphate hexaanion + H2O -> PPi + GTP + H+  (cytosol)
   Genes: HDDC3

280. MAR13542
   ATP + H2O + K+ + Na+ -> ADP + 3 H+ + Pi  (cytosol)
   Genes: ATP1A4

281. MAR13543
   arsenite + ATP + H2O -> ADP + 2 H+ + Pi  (cytosol)
   Genes: GET3

282. Transport MAM01713c from c to e (MAR13091)
   dithiothreitol [cytosol] <-> dithiothreitol [extracellular]

283. Transport C00828 from c to e (MAR13093)
   Menaquinone [cytosol] <-> Menaquinone [extracellular]

284. Transport MAM02664c from c to e (MAR13095)
   oxidized dithiothreitol [cytosol] <-> oxidized dithiothreitol [extracellular]

285. Transport C03852 from c to e (MAR13133)
   Androstan-3alpha,17beta-diol [cytosol] <-> Androstan-3alpha,17beta-diol [extracellular]

286. Transport C05849 from c to e (MAR13361)
   Vitamin K1 epoxide [cytosol] <-> Vitamin K1 epoxide [extracellular]

287. menaquinone:oxidized-dithiothreitol oxidoreductase (MAR13420)
   2,3-Epoxymenaquinone + dithiothreitol <-> Menaquinone + oxidized dithiothreitol + H2O  (cytosol)
   Genes: VKORC1

288. phylloquinone:oxidized-dithiothreitol oxidoreductase (MAR13516)
   phylloquinone + oxidized dithiothreitol + H2O <-> Vitamin K1 epoxide + dithiothreitol  (cytosol)
   Genes: VKORC1

289. MAR13432
   Androstan-3alpha,17beta-diol + NAD+ <-> androsterone + NADH + H+  (cytosol)
   Genes: AKR1C3 or LOC527068

290. androstan-3alpha,17beta-diol:NADP+ 17-oxidoreductase (MAR13473)
   androsterone + NADPH + H+ <-> Androstan-3alpha,17beta-diol + NADP+  (cytosol)
   Genes: AKR1C3 or LOC527068